One subsystem of 657317.3 (emmamglass/PATHGENN), a genome-scale metabolic model of Agathobacter rectalis M104/1: 22 reactions and 26 genes.
The model file names no subsystems; reactions are grouped by the subsystem or pathway that their identifiers have in BiGG, VMH, KEGG or MetaCyc, so a group may be only a fragment of its pathway.
The model names genes by KEGG entries, such as era:ERE_27130. These are probably homologs, not this organism's own genes.

1. 2-N-acetyl-L-ornithine:2-oxoglutarate 5-aminotransferase, EC 2.6.1.11
   2-Oxoglutarate + N-Acetylornithine <-> 2-Acetamido-5-oxopentanoate + L-Glutamate  (cytosol)
   Genes: era:ERE_27130 or era:ERE_02770

2. ATP-L-glutamate 5-phosphotransferase, EC 2.7.2.11
   ATP + L-Glutamate <-> L-Glutamyl 5-phosphate + ADP  (cytosol)
   Genes: era:ERE_26780

3. Glutamate-5-Semialdehyde Dehydrogenase, Glyoxysome, EC 1.2.1.41
   NADPH + H+ + L-Glutamyl 5-phosphate -> L-Glutamate5-semialdehyde + NADP + Phosphate  (cytosol)
   Genes: ert:EUR_12270

4. Amino-Acid N-Acetyltransferase, EC 2.3.1.1
   Acetyl-CoA + L-Glutamate -> CoA + N-Acetyl-L-glutamate + H+  (cytosol)
   Genes: era:ERE_27150 or mzi:HWN40_01870 or bsr:I33_2140 or ere:EUBREC_1176

5. ACETYLGLUTKIN-RXN, EC 2.7.2.8
   ATP + N-Acetyl-L-glutamate <-> ADP + n-acetylglutamyl-phosphate  (cytosol)
   Genes: ere:EUBREC_1610

6. N-Acetyl-G-Glutamyl-Phosphate Reductase, Irreversible, Mitochondrial, EC 1.2.1.38
   n-acetylglutamyl-phosphate + NADPH + H+ <-> NADP + Phosphate + 2-Acetamido-5-oxopentanoate  (cytosol)
   Genes: ere:EUBREC_1608

7. 2-N-acetyl-L-ornithine:L-glutamate N-acetyltransferase, EC 2.3.1.35
   L-Glutamate + N-Acetylornithine <-> Ornithine + N-Acetyl-L-glutamate  (cytosol)
   Genes: ere:EUBREC_1176

8. Carbamoyl-phosphate:L-ornithine carbamoyltransferase, EC 2.1.3.3
   Ornithine + Carbamoylphosphate -> Citrulline + Phosphate + H+  (cytosol)
   Genes: era:ERE_02140

9. L-erythro-4-Hydroxyglutamate:2-oxoglutarate aminotransferase, EC 2.6.1.1, 2.6.1.23
   (2S,4R)-2-amino-4-hydroxypentanedioate + 2-Oxoglutarate <-> (2R)-2-hydroxy-4-oxopentanedioate + L-Glutamate  (cytosol)
   Genes: era:ERE_24010

10. 4-Guanidinobutanamide amidohydrolase, EC 3.5.1.4
   4-Guanidinobutanamide + H2O -> 4-Guanidinobutanoate + NH3  (cytosol)
   Genes: vei:Veis_0353 or lagg:B0E33_10030 or mvq:MYVA_1393

11. ARGDC, EC 4.1.1.19
   L-Arginine + H+ <-> Agmatine + CO2  (cytosol)
   Genes: ert:EUR_04840 or era:ERE_14130

12. AGMATINE-DEIMINASE-RXN, EC 3.5.3.12
   H2O + Agmatine -> NH3 + N-Carbamoylputrescine  (cytosol)
   Genes: era:ERE_14630

13. N-Carbamoylputrescine amidohydrolase, EC 3.5.1.53
   N-Carbamoylputrescine + H2O + 2 H+ -> CO2 + NH3 + Putrescine  (cytosol)
   Genes: era:ERE_14620

14. Acetyl-Coa:Putrescine N-Acetyltransferase, EC 2.3.1.57
   Putrescine + Acetyl-CoA -> N-Acetylputrescine + CoA + H+  (cytosol)
   Genes: cad:Curi_c28520 or hmu:Hmuk_3105

15. Urea-1-carboxylate amidohydrolase, EC 3.5.1.54
   Allophanate + H2O + 3 H+ -> 2 CO2 + 2 NH3  (cytosol)
   Genes: ndp:E2C04_14660

16. 1-pyrroline-5-carboxylate reductase, EC 1.5.1.2
   L-Proline + NADP <-> 1-Pyrroline-5-carboxylate + NADPH + 2 H+  (cytosol)
   Genes: fpla:A4U99_07255 or era:ERE_19020

17. 1-pyrroline-5-carboxylate reductase, EC 1.5.1.2
   NAD + L-Proline <-> NADH + 2 H+ + 1-Pyrroline-5-carboxylate  (cytosol)
   Genes: fpla:A4U99_07255 or era:ERE_19020

18. HPROa, EC 1.5.1.2
   trans-4-Hydroxy-L-proline + NAD <-> 3-Hydroxy-L-1-pyrroline-5-carboxylate + NADH + 2 H+  (cytosol)
   Genes: fpla:A4U99_07255 or era:ERE_19020

19. L-hydroxyproline dehydrogenase (NADP), EC 1.5.1.2
   NADP + trans-4-Hydroxy-L-proline <-> NADPH + 2 H+ + 3-Hydroxy-L-1-pyrroline-5-carboxylate  (cytosol)
   Genes: fpla:A4U99_07255 or era:ERE_19020

20. carboxyspermidine carboxy-lyase (spermidine-forming), EC 4.1.1.-, 4.1.1.96
   (2S)-2-amino-5-[(3-aminopropyl)amino]pentanoate + H+ -> Spermidine + CO2  (cytosol)
   Genes: era:ERE_14640

21. carboxynorspermidine carboxy-lyase (norspermidine-forming), EC 4.1.1.-, 4.1.1.96
   (2S)-2-amino-4-[(3-aminopropyl)amino]butanoate + H+ -> Bis(3-aminopropyl)amine + CO2  (cytosol)
   Genes: era:ERE_14640

22. Creatinine amidohydrolase, EC 3.5.2.10
   Creatinine + H2O <-> Creatine  (cytosol)
   Genes: crs:FQB35_12790

Subsystem: Arginine and proline metabolism